A KEGG organism pathway
Organism: Prochlorococcus marinus MIT 9211 (Prokaryotes > Bacteria > Cyanobacteriota > Prochlorococcus)
Genes are placed on KEGG's reference pathway by orthology. The organism may not use every step.

Reaction sequence 1 (genes listed for only part of it)
1. Geranylgeranyl diphosphate => Prephytoene diphosphate. 2 Geranylgeranyl diphosphate <=> Diphosphate + Prephytoene diphosphate (R02065, EC 2.5.1.32). Catalysed by 15-cis-phytoene synthase: crtB_pys (P9211_01581).
2. Prephytoene diphosphate => 15-cis-Phytoene. Prephytoene diphosphate <=> Diphosphate + 15-cis-Phytoene (R04218, EC 2.5.1.32). Catalysed by 15-cis-phytoene synthase: crtB_pys.
3. 15-cis-Phytoene => 15,9'-dicis-Phytofluene. 15-cis-Phytoene + Plastoquinone <=> 15,9'-dicis-Phytofluene + Plastoquinol (R09653, EC 1.3.5.5). Catalysed by 15-cis-phytoene desaturase: pds (P9211_01591).
4. 15,9'-dicis-Phytofluene => 9,15,9'-tricis-zeta-Carotene. 15,9'-dicis-Phytofluene + Plastoquinone <=> 9,15,9'-tricis-zeta-Carotene + Plastoquinol (R09654, EC 1.3.5.5). Catalysed by 15-cis-phytoene desaturase: pds.
5. 9,15,9'-tricis-zeta-Carotene <=> 9,9'-dicis-zeta-Carotene (R09655, EC 5.2.1.12). Catalysed by zeta-carotene isomerase: P9211_01631.
6. 9,9'-dicis-zeta-Carotene => 7,9,9'-tricis-Neurosporene. 9,9'-dicis-zeta-Carotene + Quinone <=> 7,9,9'-tricis-Neurosporene + Hydroquinone (R09656, EC 1.3.5.6). Catalysed by zeta-carotene desaturase: crtQ (P9211_01311).
7. 7,9,9'-tricis-Neurosporene => 7,9,7',9'-tetracis-Lycopene. 7,9,9'-tricis-Neurosporene + Quinone <=> 7,9,7',9'-tetracis-Lycopene + Hydroquinone (R09658, EC 1.3.5.6). Catalysed by zeta-carotene desaturase: crtQ.
8. 7,9,7',9'-tetracis-Lycopene <=> Lycopene (R07512, EC 5.2.1.13). Catalysed by prolycopene isomerase: crtH (P9211_05841).
9. From the product of step 2: 15-cis-Phytoene => all-trans-Phytofluene. Reaction R09692. No gene is listed for this step.
10. all-trans-Phytofluene => all-trans-zeta-Carotene. all-trans-Phytofluene + Acceptor <=> all-trans-zeta-Carotene + Reduced acceptor (R04787, EC 1.3.5.5). Catalysed by 15-cis-phytoene desaturase: pds.
11. all-trans-zeta-Carotene => all-trans-Neurosporene. all-trans-zeta-Carotene + Reduced acceptor + Oxygen <=> all-trans-Neurosporene + 2 H2O + Acceptor (R04798, EC 1.3.5.6). Catalysed by zeta-carotene desaturase: crtQ.
12. all-trans-Neurosporene => Lycopene. all-trans-Neurosporene + Reduced acceptor + Oxygen <=> Lycopene + Acceptor + 2 H2O (R04800, EC 1.3.5.6). Catalysed by zeta-carotene desaturase: crtQ.

Reaction sequence 2
1. Lycopene <=> gamma-Carotene (R05341, EC 5.5.1.19). Catalysed by lycopene beta-cyclase: P9211_11261, P9211_07411.
2. gamma-Carotene <=> beta-Carotene (R03824, EC 5.5.1.19). Catalysed by lycopene beta-cyclase: P9211_11261, P9211_07411.
3. beta-Carotene => beta-Cryptoxanthin. beta-Carotene + 2 Reduced ferredoxin + H+ + Oxygen <=> beta-Cryptoxanthin + 2 Oxidized ferredoxin + H2O (R07558, EC 1.14.13.-). Catalysed by beta-carotene hydroxylase: crtR (P9211_02591).
4. beta-Cryptoxanthin => Zeaxanthin. beta-Cryptoxanthin + 2 Reduced ferredoxin + H+ + Oxygen <=> Zeaxanthin + 2 Oxidized ferredoxin + H2O (R07559, EC 1.14.13.-). Catalysed by beta-carotene hydroxylase: crtR.

Further reactions
* delta-Carotene <=> alpha-Carotene (R06962, EC 5.5.1.19). Catalysed by lycopene beta-cyclase: P9211_11261, P9211_07411.
* Prephytoene diphosphate => 15-cis-Phytoene. Prephytoene diphosphate <=> all-trans-Phytoene + Diphosphate (R07270, EC 2.5.1.32). Catalysed by 15-cis-phytoene synthase: crtB_pys.
* 15-cis-Phytoene => all-trans-Phytofluene. all-trans-Phytoene + Acceptor <=> all-trans-Phytofluene + Reduced acceptor (R04786, EC 1.3.5.5). Catalysed by 15-cis-phytoene desaturase: pds.
* all-trans-Neurosporene <=> beta-Zeacarotene (R04801, EC 5.5.1.19). Catalysed by lycopene beta-cyclase: P9211_11261, P9211_07411.
* beta-Zeacarotene <=> 7,8-Dihydro-beta-carotene (R07856, EC 5.5.1.19). Catalysed by lycopene beta-cyclase: P9211_11261, P9211_07411.
* (2'S)-Deoxymyxol 2'-alpha-L-fucoside <=> (3R,2'S)-Myxol 2'-alpha-L-fucoside (R07556, EC 1.14.13.-). Catalysed by beta-carotene hydroxylase: crtR.
* (2'S)-Deoxymyxol 2'-(2,4-di-O-methyl-alpha-L-fucoside) <=> (3R,2'S)-Myxol 2'-(2,4-di-O-methyl-alpha-L-fucoside) (R07554, EC 1.14.13.-). Catalysed by beta-carotene hydroxylase: crtR.
* Echinenone => 3'-Hydroxyechinenone. Echinenone + 2 Reduced ferredoxin + H+ + Oxygen <=> 3'-Hydroxyechinenone + 2 Oxidized ferredoxin + H2O (R07561, EC 1.14.13.-). Catalysed by beta-carotene hydroxylase: crtR.

Name of this pathway: Carotenoid biosynthesis - Prochlorococcus marinus MIT 9211
KEGG pathway pmj00906
Class: Metabolism > Metabolism of terpenoids and polyketides

Modules complete in this genome
* Lycopene biosynthesis, geranylgeranyl-PP => lycopene (M00097)
* Zeaxanthin biosynthesis, lycopene => beta-carotene => zeaxanthin (M01045)
